Biosynthesis of secondary metabolites - Heterocephalus glaber (naked mole-rat) (part 2 of 3)
KEGG pathway hgl01110
Organism: Heterocephalus glaber (naked mole-rat) (Eukaryotes > Animals > Mammals > Rodents)
Projected from a reference pathway through KEGG orthologs, so not all of it need apply to this organism.

Further reactions:
Pyruvate <=> Acetyl-CoA. Pyruvate + CoA + NAD+ <=> Acetyl-CoA + CO2 + NADH + H+ (R00209, EC 1.2.1.104). Catalysed by pyruvate dehydrogenase E1 component subunit alpha: Pdha2 (101710793), Pdha1 (101716937); pyruvate dehydrogenase E1 component subunit beta: Pdhb (101714134); dihydrolipoyl dehydrogenase: Dld; pyruvate dehydrogenase E2 component (dihydrolipoyllysine-residue acetyltransferase): Dlat (101698667).
Oxaloacetate <=> Phosphoenolpyruvate. GTP + Oxaloacetate <=> GDP + Phosphoenolpyruvate + CO2 (R00431, EC 4.1.1.32). Catalysed by phosphoenolpyruvate carboxykinase (GTP): Pck2 (101706336), Pck1 (101708730).
Oxaloacetate <=> Phosphoenolpyruvate. ITP + Oxaloacetate <=> IDP + Phosphoenolpyruvate + CO2 (R00726, EC 4.1.1.32). Catalysed by phosphoenolpyruvate carboxykinase (GTP): Pck2, Pck1.
Sinapyl alcohol <=> Syringyl lignin (R03919, EC 1.11.1.7). Catalysed by peroxiredoxin 6: Prdx6 (101696758).
3,4-Dihydroxy-L-phenylalanine <=> Dopamine. 3,4-Dihydroxy-L-phenylalanine <=> Dopamine + CO2 (R02080, EC 4.1.1.28). Catalysed by aromatic-L-amino-acid/L-tryptophan decarboxylase: Ddc.
Dopamine <=> 3,4-Dihydroxyphenylacetaldehyde. Dopamine + H2O + Oxygen <=> 3,4-Dihydroxyphenylacetaldehyde + Ammonia + Hydrogen peroxide (R04300, EC 1.4.3.21, 1.4.3.4). Catalysed by monoamine oxidase: Maob (101724899), Maoa (101725537); primary-amine oxidase: Aoc3 (101709673), 101721663.
L-Tyrosine <=> 3-(4-Hydroxyphenyl)pyruvate. L-Tyrosine + H2O + Oxygen <=> 3-(4-Hydroxyphenyl)pyruvate + Ammonia + Hydrogen peroxide (R00729, EC 1.4.3.2). Catalysed by L-amino-acid oxidase: Il4i1 (101710424).
L-Tyrosine <=> 3,4-Dihydroxy-L-phenylalanine. L-Tyrosine + Oxygen <=> 3,4-Dihydroxy-L-phenylalanine + H2O (R00731, EC 1.14.18.1). Catalysed by tyrosinase: Tyr (101696609).
L-Tyrosine <=> 3-(4-Hydroxyphenyl)pyruvate. L-Tyrosine + 2-Oxoglutarate <=> 3-(4-Hydroxyphenyl)pyruvate + L-Glutamate (R00734, EC 2.6.1.1, 2.6.1.5). Catalysed by tyrosine aminotransferase: Tat; aspartate aminotransferase, cytoplasmic: Got1, Got1l1; aspartate aminotransferase, mitochondrial: Got2.
L-Tyrosine <=> Tyramine. L-Tyrosine <=> Tyramine + CO2 (R00736, EC 4.1.1.28). Catalysed by aromatic-L-amino-acid/L-tryptophan decarboxylase: Ddc.
Tyramine <=> Dopamine. Tyramine + Oxygen + NADH + H+ <=> Dopamine + NAD+ + H2O (R02383, EC 1.14.18.1). Catalysed by tyrosinase: Tyr.
L-Tyrosine <=> 3,4-Dihydroxy-L-phenylalanine. L-Tyrosine + Tetrahydrobiopterin + Oxygen <=> 3,4-Dihydroxy-L-phenylalanine + 4a-Hydroxytetrahydrobiopterin (R07212, EC 1.14.16.2). Catalysed by tyrosine 3-monooxygenase: Th (101721615).
Coniferyl alcohol <=> Guaiacyl lignin (R02596, EC 1.11.1.7). Catalysed by peroxiredoxin 6: Prdx6.
4-Coumaryl alcohol <=> p-Hydroxyphenyl lignin (R04007, EC 1.11.1.7). Catalysed by peroxiredoxin 6: Prdx6.
Dimethylallyl diphosphate <=> tRNA containing 6-isopentenyladenosine. Dimethylallyl diphosphate + tRNA adenine <=> Diphosphate + tRNA containing 6-isopentenyladenosine (R01122, EC 2.5.1.75). Catalysed by tRNA dimethylallyltransferase: Trit1 (101715105).
Menaquinone <=> Menaquinol. Menaquinone + H+ + NADH <=> Menaquinol + NAD+ (R02964, EC 1.6.5.2). Catalysed by NAD(P)H dehydrogenase (quinone): Nqo1 (101711262).
Menaquinol <=> 2,3-Epoxymenaquinone. 2,3-Epoxymenaquinone + Gla protein + H2O <=> Menaquinol + Gla protein precursor + CO2 + Oxygen (R09991, EC 4.1.1.90). Catalysed by vitamin K-dependent gamma-carboxylase: Ggcx (101703456).
Menaquinone <=> 2,3-Epoxymenaquinone. 2,3-Epoxymenaquinone + Dithiothreitol <=> Menaquinone + Oxidized dithiothreitol + H2O (R09992, EC 1.17.4.4). Catalysed by vitamin-K-epoxide reductase (warfarin-sensitive): Vkorc1l1 (101708956), 101712053, Vkorc1 (101712530).
Phylloquinol <=> Phylloquinone. Phylloquinone + NADH + H+ <=> Phylloquinol + NAD+ (R03816, EC 1.6.5.2). Catalysed by NAD(P)H dehydrogenase (quinone): Nqo1.
Phylloquinone <=> Vitamin K1 epoxide. Phylloquinone + Oxidized dithiothreitol + H2O <=> Vitamin K1 epoxide + Dithiothreitol (R03511, EC 1.17.4.4). Catalysed by vitamin-K-epoxide reductase (warfarin-sensitive): Vkorc1l1, 101712053, Vkorc1.
Phylloquinol <=> Vitamin K1 epoxide. Gla protein + Vitamin K1 epoxide + H2O <=> Gla protein precursor + Phylloquinol + CO2 + Oxygen (R05144, EC 4.1.1.90). Catalysed by vitamin K-dependent gamma-carboxylase: Ggcx.
L-Histidine <=> Histamine. L-Histidine <=> Histamine + CO2 (R01167, EC 4.1.1.22). Catalysed by histidine decarboxylase: Hdc (101711940).
2-Oxoglutarate <=> Succinyl-CoA. 2-Oxoglutarate + CoA + NAD+ <=> Succinyl-CoA + CO2 + NADH + H+ (R08549, EC 1.2.1.105). Catalysed by 2-oxoglutarate dehydrogenase E1 component: Ogdhl (101709409), Ogdh (101716205); dihydrolipoyl dehydrogenase: Dld; 2-oxoglutarate dehydrogenase E2 component (dihydrolipoamide succinyltransferase): Dlst (101696795).
L-Glutamate <=> L-Glutamyl 5-phosphate. ATP + L-Glutamate <=> ADP + L-Glutamyl 5-phosphate (R00239, EC 2.7.2.11). Catalysed by delta-1-pyrroline-5-carboxylate synthetase: Aldh18a1 (101713177).
L-Glutamate <=> N-Acetyl-L-glutamate. Acetyl-CoA + L-Glutamate <=> CoA + N-Acetyl-L-glutamate (R00259, EC 2.3.1.1). Catalysed by N-acetylglutamate synthase: Nags (101696446).
Uroporphyrinogen I <=> Coproporphyrinogen I. Uroporphyrinogen I <=> Coproporphyrinogen I + 4 CO2 (R04972, EC 4.1.1.37). Catalysed by uroporphyrinogen decarboxylase: Urod.
Coproporphyrinogen III <=> Coproporphyrin III. Coproporphyrinogen III + 3 Oxygen <=> Coproporphyrin III + 3 Hydrogen peroxide (R04178, EC 1.3.3.15). Catalysed by protoporphyrinogen/coproporphyrinogen III oxidase: Ppox.
Heme <=> Biliverdin. Heme + 3 [Reduced NADPH---hemoprotein reductase] + 3 Oxygen <=> Biliverdin + CO + Fe2+ + 3 [Oxidized NADPH---hemoprotein reductase] + 3 H2O (R00311, EC 1.14.14.18). Catalysed by heme oxygenase 1: Hmox1 (101708868); heme oxygenase 2: Hmox2 (101718879).
Heme <=> Heme O. Heme + H2O + trans,trans-Farnesyl diphosphate <=> Heme O + Diphosphate (R07411, EC 2.5.1.141). Catalysed by heme o synthase: Cox10 (101726271).
Heme O <=> Heme A. Heme O + H2O + 2 Acceptor <=> Heme A + 2 Reduced acceptor (R07412, EC 1.17.99.9). Catalysed by heme a synthase: Cox15 (101715399).
3-Phospho-D-glycerate <=> 3-Phospho-D-glyceroyl phosphate. ATP + 3-Phospho-D-glycerate <=> ADP + 3-Phospho-D-glyceroyl phosphate (R01512, EC 2.7.2.3). Catalysed by phosphoglycerate kinase: Pgk2 (101698168), Pgk1 (101714377).
3-Phospho-D-glycerate <=> 3-Phosphonooxypyruvate. 3-Phospho-D-glycerate + NAD+ <=> 3-Phosphonooxypyruvate + NADH + H+ (R01513, EC 1.1.1.95). Catalysed by D-3-phosphoglycerate dehydrogenase / 2-oxoglutarate reductase: Phgdh (101712402).
L-Serine <=> Pyruvate. L-Serine <=> Pyruvate + Ammonia (R00220, EC 4.3.1.17, 4.3.1.19). Catalysed by L-serine/L-threonine ammonia-lyase: Sds (101722640), Sdsl (101723200).
L-Serine <=> O-Phospho-L-serine. O-Phospho-L-serine + H2O <=> L-Serine + Orthophosphate (R00582, EC 3.1.3.3). Catalysed by phosphoserine phosphatase: Psph (101703536).
O-Phospho-L-serine <=> 3-Phosphonooxypyruvate. O-Phospho-L-serine + 2-Oxoglutarate <=> 3-Phosphonooxypyruvate + L-Glutamate (R04173, EC 2.6.1.52). Catalysed by phosphoserine aminotransferase: Psat1 (101718076).
L-Serine <=> L-Cysteine. L-Serine + Hydrogen sulfide <=> L-Cysteine + H2O (R00891, EC 4.2.1.22). Catalysed by cystathionine beta-synthase: Cbs (101703797).
L-Serine <=> L-Cystathionine. L-Serine + L-Homocysteine <=> L-Cystathionine + H2O (R01290, EC 4.2.1.22). Catalysed by cystathionine beta-synthase: Cbs.
L-Cystathionine <=> L-Cysteine. L-Cystathionine + H2O <=> L-Cysteine + Ammonia + 2-Oxobutanoate (R01001, EC 4.4.1.1). Catalysed by cystathionine gamma-lyase: Cth (101718068).
L-Cystathionine <=> L-Homocysteine. L-Cystathionine + H2O <=> L-Homocysteine + Ammonia + Pyruvate (R01286, EC 4.4.1.13). Catalysed by kynurenine---oxoglutarate transaminase / cysteine-S-conjugate beta-lyase / glutamine---phenylpyruvate transaminase: Kyat3 (101701445), Ccbl1 (101714047).
L-Homocysteine <=> L-Methionine. 5-Methyltetrahydrofolate + L-Homocysteine <=> Tetrahydrofolate + L-Methionine (R00946, EC 2.1.1.13). Catalysed by 5-methyltetrahydrofolate--homocysteine methyltransferase: Mtr (101720687).
2-Oxo-5-methylthiopentanoic acid <=> Homomethionine. 2-Oxo-5-methylthiopentanoic acid + L-Amino acid <=> Homomethionine + 2-Oxo acid (R08622, EC 2.6.1.-). Catalysed by branched-chain amino acid aminotransferase: Bcat2, Bcat1.
L-Homocysteine <=> L-Methionine. Betaine + L-Homocysteine <=> N,N-Dimethylglycine + L-Methionine (R02821, EC 2.1.1.5). Catalysed by betaine-homocysteine S-methyltransferase: Bhmt (101723121).
L-Homocysteine <=> L-Methionine. S-Methyl-L-methionine + L-Homocysteine <=> 2 L-Methionine (R11063, EC 2.1.1.10). Catalysed by homocysteine S-methyltransferase: Bhmt2 (101720782).
D-Glycerate <=> 2-Phospho-D-glycerate. D-Glycerate + ATP <=> 2-Phospho-D-glycerate + ADP (R08572, EC 2.7.1.165). Catalysed by glycerate 2-kinase: Glyctk (101705421).
2-Phospho-D-glycerate <=> Phosphoenolpyruvate. 2-Phospho-D-glycerate <=> Phosphoenolpyruvate + H2O (R00658, EC 4.2.1.11). Catalysed by enolase 1/2/3: Eno1 (101719336), Eno3 (101720130), Eno2 (101721709); enolase 4: Eno4 (101698301).
2-Phospho-D-glycerate <=> 3-Phospho-D-glycerate (R01518, EC 5.4.2.11). Catalysed by 2,3-bisphosphoglycerate-dependent phosphoglycerate mutase: LOC101704135 (101704135), LOC101714576 (101714576), Pgam2 (101723534), Pgam1 (101725467); bisphosphoglycerate/phosphoglycerate mutase: Bpgm (101706859).
Ammonia <=> L-Glutamine. L-Glutamine + H2O <=> L-Glutamate + Ammonia (R00256, EC 3.5.1.2, 6.3.5.5). Catalysed by glutaminase: Gls2 (101705236), Gls (101719951); carbamoyl-phosphate synthase / aspartate carbamoyltransferase / dihydroorotase: Cad.
L-Proline <=> (S)-1-Pyrroline-5-carboxylate. L-Proline + NAD+ <=> (S)-1-Pyrroline-5-carboxylate + NADH + H+ (R01248, EC 1.5.1.2). Catalysed by pyrroline-5-carboxylate reductase: Pycr2 (101696828), Pycr3 (101719535), Pycr1 (101719799).
L-Proline <=> (S)-1-Pyrroline-5-carboxylate. L-Proline + NADP+ <=> (S)-1-Pyrroline-5-carboxylate + NADPH + H+ (R01251, EC 1.5.1.2). Catalysed by pyrroline-5-carboxylate reductase: Pycr2, Pycr3, Pycr1.
L-Proline <=> (S)-1-Pyrroline-5-carboxylate. L-Proline + Quinone <=> (S)-1-Pyrroline-5-carboxylate + Hydroquinone (R01253, EC 1.5.5.2). Catalysed by proline dehydrogenase: Prodh (101699174).
ATP + Glycerol <=> ADP + sn-Glycerol 3-phosphate (R00847, EC 2.7.1.30). Catalysed by glycerol kinase: Gk2 (101702878), Gk (101719372).
ATP + Glycerone <=> ADP + Glycerone phosphate (R01011, EC 2.7.1.29). Catalysed by triose/dihydroxyacetone kinase / FAD-AMP lyase (cyclizing): Tkfc (101710604).
ADP <=> ATP. ATP + H2O <=> ADP + Orthophosphate (R00086, EC 3.6.1.15, 3.6.1.5, 3.6.1.-). Catalysed by adenosinetriphosphatase: Entpd2 (101726023); apyrase: Entpd3 (101696417), Entpd8 (101708535), Entpd1 (101715301); nucleoside-triphosphatase: Ntpcr (101704716).
ATP + 1-Acylglycerol <=> ADP + 1-Acyl-sn-glycerol 3-phosphate (R02757, EC 2.7.1.94). Catalysed by acylglycerol kinase: Agk (101705295).
Links 1-Acylglycerol and Glycerol. 1-Acylglycerol + H2O <=> Glycerol + Fatty acid (R01351, EC 3.1.1.23). Catalysed by acylglycerol lipase: Mgll (101707987); abhydrolase domain-containing protein 16A: Abhd16a (101706729).
Links Glycerol and D-Glyceraldehyde. Glycerol + NAD+ <=> D-Glyceraldehyde + NADH + H+ (R01036, EC 1.1.1.21). Catalysed by aldehyde reductase: 101705915, Akr1b10 (101706493), Akr1b1 (101720124).
Links D-Glyceraldehyde and D-Glycerate. D-Glyceraldehyde + NAD+ + H2O <=> D-Glycerate + NADH + H+ (R01752, EC 1.2.1.3). Catalysed by aldehyde dehydrogenase (NAD+): Aldh16a1, Aldh1b1, Aldh2, Aldh3a2; aldehyde dehydrogenase family 9 member A1: Aldh9a1; aldehyde dehydrogenase family 7 member A1: Aldh7a1.
Links Glycerol and Triacylglycerol. Glycerol + Fatty acid <=> Triacylglycerol (R01350, EC 3.1.1.34). Catalysed by lipoprotein lipase: Lpl (101703016).
Links Triacylglycerol and 1,2-Diacyl-sn-glycerol. Triacylglycerol + H2O <=> 1,2-Diacyl-sn-glycerol + Fatty acid (R02250, EC 3.1.1.3). Catalysed by bile salt-stimulated lipase: Cel (101696378); pancreatic lipase-related protein 1: Pnliprp1 (101711849); pancreatic lipase-related protein 2: Pnliprp2 (101698796); gastric triacylglycerol lipase: Lipf (101702958); patatin-like phospholipase domain-containing protein 2: Pnpla2 (101701275); hepatic triacylglycerol lipase: Lipc (101698662); endothelial lipase: Lipg (101720691).
1,2-Diacyl-sn-glycerol <=> Phosphatidate. Phosphatidate + H2O <=> 1,2-Diacyl-sn-glycerol + Orthophosphate (R02239, EC 3.1.3.4). Catalysed by phospholipid phosphatase: Plpp3 (101699454), Plpp1 (101724889), Plpp2 (101725640); phosphatidate phosphatase LPIN: Lpin2 (101714530), Lpin1 (101721483), Lpin3 (101722006); diacylglycerol diphosphate phosphatase / phosphatidate phosphatase: Plpp5 (101704950), Plpp4 (101712912).
Phosphatidylserine <=> Phosphatidylethanolamine. Phosphatidylserine <=> Phosphatidylethanolamine + CO2 (R02055, EC 4.1.1.65). Catalysed by phosphatidylserine decarboxylase: Pisd (101703801).
Phosphatidylethanolamine <=> Phosphatidate. Phosphatidylethanolamine + H2O <=> Ethanolamine + Phosphatidate (R02051, EC 3.1.4.4). Catalysed by phospholipase D1/2: Pld1 (101700438), Pld2 (101713528); phospholipase D3/4: Pld4 (101698668), Pld3 (101722231).
Phosphatidate <=> CDP-diacylglycerol. CTP + Phosphatidate <=> Diphosphate + CDP-diacylglycerol (R01799, EC 2.7.7.41). Catalysed by phosphatidate cytidylyltransferase: Cds2 (101714337), Cds1 (101726280).
Phosphatidylcholine <=> Phosphatidate. Phosphatidylcholine + H2O <=> Phosphatidate + Choline (R01310, EC 3.1.4.4). Catalysed by phospholipase D1/2: Pld1, Pld2; phospholipase D3/4: Pld4, Pld3.
Phosphatidate <=> 1-Acyl-sn-glycerol 3-phosphate. Phosphatidate + CoA <=> 1-Acyl-sn-glycerol 3-phosphate + Acyl-CoA (R02241, EC 2.3.1.51). Catalysed by lysophosphatidate acyltransferase: Agpat2 (101706478), Agpat1 (101712016); lysocardiolipin and lysophospholipid acyltransferase: Lclat1 (101705833); lysophospholipid acyltransferase 1/2: Mboat1 (101699551), Mboat2 (101705898); lysophosphatidic acid acyltransferase / lysophosphatidylinositol acyltransferase: Agpat3 (101697430), Agpat4 (101701125); lysophosphatidiate acyltransferase: Agpat5 (101712496).
1,2-Diacyl-sn-glycerol <=> Phosphatidate. ATP + 1,2-Diacyl-sn-glycerol <=> ADP + Phosphatidate (R02240, EC 2.7.1.107). Catalysed by diacylglycerol kinase (ATP): Dgka (101696575), Dgkz (101696881), Dgkh (101698068), Dgki (101706860), Dgke (101708262), Dgkb (101713287), Dgkd (101718894), Dgkq (101726134), Dgkg (101726548), Dgkk (101726645).
Links Triacylglycerol and 1,2-Diacyl-sn-glycerol. Triacylglycerol + CoA <=> 1,2-Diacyl-sn-glycerol + Acyl-CoA (R02251, EC 2.3.1.20). Catalysed by diacylglycerol O-acyltransferase 1: Dgat1 (101723650); diacylglycerol O-acyltransferase 2: Dgat2 (101698712); 2-acylglycerol O-acyltransferase 3: Mogat3 (106008984).
Phosphatidylcholine <=> (9Z,12Z,15Z)-Octadecatrienoic acid. Phosphatidylcholine + H2O <=> 1-Acyl-sn-glycero-3-phosphocholine + (9Z,12Z,15Z)-Octadecatrienoic acid (R07859, EC 3.1.1.4). Catalysed by secretory phospholipase A2: Pla2g2c (101696389), Pla2g10 (101696546), Pla2g1b (101699902), Pla2g12b (101702299), Pla2g12a (101706727), Pla2g3 (101708051), LOC101710939 (101710939), Pla2g5 (101711308), LOC101711672 (101711672), Pla2g2e (101725417), LOC101725805 (101725805), Pla2g2f (101726523); phospholipase B1, membrane-associated: Plb1 (101699397); cytosolic phospholipase A2: Jmjd7 (101703792), Pla2g4a (101704061), Pla2g4e (101705849), Pla2g4f (101706202), Pla2g4c (101713091), Pla2g4d (101717491); calcium-independent phospholipase A2: Pla2g6 (101710669); HRAS-like suppressor 3: Pla2g16 (101712273), 101713128.
Phosphatidylcholine <=> (9Z,12Z,15Z)-Octadecatrienoic acid. Phosphatidylcholine + H2O <=> 2-Acyl-sn-glycero-3-phosphocholine + (9Z,12Z,15Z)-Octadecatrienoic acid (R07860, EC 3.1.1.32). Catalysed by HRAS-like suppressor 3: Pla2g16, 101713128.
Phosphatidylethanolamine <=> 1,2-Diacyl-sn-glycerol. Phosphatidylethanolamine + H2O <=> 1,2-Diacyl-sn-glycerol + Ethanolamine phosphate (R02052, EC 3.1.4.62). Catalysed by sphingomyelin synthase / ceramide phosphoethanolamine synthase / phosphatidylethanolamine phospholipase C: Sgms1 (101710267), Sgms2 (101712715); ceramide phosphoethanolamine synthase / phosphatidylethanolamine phospholipase C: Samd8 (101722865).
Phosphatidylethanolamine <=> Phosphatidyl-N-methylethanolamine. S-Adenosyl-L-methionine + Phosphatidylethanolamine <=> S-Adenosyl-L-homocysteine + Phosphatidyl-N-methylethanolamine (R02056, EC 2.1.1.17). Catalysed by phosphatidylethanolamine/phosphatidyl-N-methylethanolamine N-methyltransferase: Pemt (101706125).
Phosphatidyl-N-methylethanolamine <=> Phosphatidyl-N-dimethylethanolamine. S-Adenosyl-L-methionine + Phosphatidyl-N-methylethanolamine <=> S-Adenosyl-L-homocysteine + Phosphatidyl-N-dimethylethanolamine (R03424, EC 2.1.1.71). Catalysed by phosphatidylethanolamine/phosphatidyl-N-methylethanolamine N-methyltransferase: Pemt.
Phosphatidyl-N-dimethylethanolamine <=> Phosphatidylcholine. S-Adenosyl-L-methionine + Phosphatidyl-N-dimethylethanolamine <=> S-Adenosyl-L-homocysteine + Phosphatidylcholine (R01320, EC 2.1.1.71). Catalysed by phosphatidylethanolamine/phosphatidyl-N-methylethanolamine N-methyltransferase: Pemt.
Phosphatidylethanolamine <=> 1,2-Diacyl-sn-glycerol. CDP-ethanolamine + 1,2-Diacyl-sn-glycerol <=> CMP + Phosphatidylethanolamine (R02057, EC 2.7.8.1). Catalysed by ethanolaminephosphotransferase: Selenoi (101696807); choline/ethanolamine phosphotransferase: Cept1 (101721378).
Phosphatidylserine <=> Phosphatidylethanolamine. Phosphatidylethanolamine + L-Serine <=> Phosphatidylserine + Ethanolamine (R07376, EC 2.7.8.29). Catalysed by phosphatidylserine synthase 2: Ptdss2 (101716975).
ADP <=> ATP. ATP + NDP <=> ADP + Nucleoside triphosphate (R00331, EC 2.7.4.6). Catalysed by nucleoside-diphosphate kinase: Nme6 (101696650), Nme4 (101699234), Nme7 (101717407), Nme3 (101723023), Nme1 (101723532), Nme2 (106007568); adenylate/nucleoside-diphosphate kinase: Ak9 (101713299).
L-Ornithine <=> L-Glutamate 5-semialdehyde. L-Ornithine + 2-Oxoglutarate <=> L-Glutamate 5-semialdehyde + L-Glutamate (R00667, EC 2.6.1.13). Catalysed by ornithine--oxo-acid transaminase: Oat (101704268).
L-Glutamate 5-semialdehyde <=> L-Glutamyl 5-phosphate. L-Glutamate 5-semialdehyde + Orthophosphate + NADP+ <=> L-Glutamyl 5-phosphate + NADPH + H+ (R03313, EC 1.2.1.41). Catalysed by delta-1-pyrroline-5-carboxylate synthetase: Aldh18a1.
L-Ornithine <=> Putrescine. L-Ornithine <=> Putrescine + CO2 (R00670, EC 4.1.1.17). Catalysed by ornithine decarboxylase: Odc1 (101699456), 101705036.
N-Methylputrescine <=> 1-Methylpyrrolinium. N-Methylputrescine + Oxygen + H+ <=> 1-Methylpyrrolinium + Hydrogen peroxide + Ammonia (R04027, EC 1.4.3.21). Catalysed by primary-amine oxidase: Aoc3, 101721663.
S-Adenosylmethioninamine + Putrescine <=> Spermidine. S-Adenosylmethioninamine + Putrescine <=> 5'-Methylthioadenosine + Spermidine (R01920, EC 2.5.1.16). Catalysed by spermidine synthase: Srm (101696345).
sn-Glycerol 3-phosphate <=> Glycerone phosphate. sn-Glycerol 3-phosphate + NAD+ <=> Glycerone phosphate + NADH + H+ (R00842, EC 1.1.1.8). Catalysed by glycerol-3-phosphate dehydrogenase (NAD+): Gpd1 (101702723), Gpd1l (101707148).
sn-Glycerol 3-phosphate <=> Glycerone phosphate. sn-Glycerol 3-phosphate + FAD <=> Glycerone phosphate + FADH2 (R00848, EC 1.1.5.3). Catalysed by glycerol-3-phosphate dehydrogenase: Gpd2 (101715967).
sn-Glycerol 3-phosphate <=> 1-Acyl-sn-glycerol 3-phosphate. sn-Glycerol 3-phosphate + Acyl-CoA <=> 1-Acyl-sn-glycerol 3-phosphate + CoA (R00851, EC 2.3.1.15). Catalysed by glycerol-3-phosphate O-acyltransferase 1/2: Gpat2 (101701339), Gpam (101722717); glycerol-3-phosphate O-acyltransferase 3/4: Gpat4 (101717224), Gpat3 (101723615).
D-Ribulose 5-phosphate <=> D-Xylulose 5-phosphate (R01529, EC 5.1.3.1). Catalysed by ribulose-phosphate 3-epimerase: Rpe (101698495), 101703922.
4-Hydroxy-3-polyprenylbenzoate <=> 3,4-Dihydroxy-5-polyprenylbenzoate. 4-Hydroxy-3-polyprenylbenzoate + 2 Reduced [2Fe-2S] ferredoxin + Oxygen + 2 H+ <=> 3,4-Dihydroxy-5-polyprenylbenzoate + 2 Oxidized [2Fe-2S] ferredoxin + H2O (R08770, EC 1.14.15.45). Catalysed by 4-hydroxy-3-polyprenylbenzoate 5-hydroxylase / 2-methoxy-6-polyprenylphenol 4-hydroxylase: Coq6 (101706068).
3,4-Dihydroxy-5-polyprenylbenzoate <=> 3-Methoxy-4-hydroxy-5-polyprenylbenzoate. 3,4-Dihydroxy-5-polyprenylbenzoate + S-Adenosyl-L-methionine <=> 3-Methoxy-4-hydroxy-5-polyprenylbenzoate + S-Adenosyl-L-homocysteine (R08771, EC 2.1.1.114). Catalysed by polyprenyldihydroxybenzoate methyltransferase / 3-demethylubiquinol 3-O-methyltransferase: Coq3 (101715057).
3-Methoxy-4-hydroxy-5-polyprenylbenzoate <=> 2-Polyprenyl-6-methoxyphenol. 3-Methoxy-4-hydroxy-5-polyprenylbenzoate <=> 2-Polyprenyl-6-methoxyphenol + CO2 (R08772, EC 4.1.1.130). Catalysed by 4-hydroxy-3-methoxy-5-polyprenylbenzoate decarboxylase: Coq4 (101697610).
2-Polyprenyl-6-methoxyphenol <=> 2-Polyprenyl-6-methoxy-1,4-benzoquinone. 2-Polyprenyl-6-methoxyphenol + Oxygen <=> 2-Polyprenyl-6-methoxy-1,4-benzoquinone + H2O (R08773, EC 1.14.13.-). Catalysed by 4-hydroxy-3-polyprenylbenzoate 5-hydroxylase / 2-methoxy-6-polyprenylphenol 4-hydroxylase: Coq6.
2-Polyprenyl-6-methoxy-1,4-benzoquinone <=> 2-Polyprenyl-3-methyl-6-methoxy-1,4-benzoquinone. 2-Polyprenyl-6-methoxy-1,4-benzoquinone + S-Adenosyl-L-methionine <=> 2-Polyprenyl-3-methyl-6-methoxy-1,4-benzoquinone + S-Adenosyl-L-homocysteine (R08774). Catalysed by 2-methoxy-6-polyprenyl-1,4-benzoquinol methylase: Coq5.
2-Polyprenyl-3-methyl-6-methoxy-1,4-benzoquinone <=> 2-Polyprenyl-3-methyl-5-hydroxy-6-methoxy-1,4-benzoquinone. 2-Polyprenyl-3-methyl-6-methoxy-1,4-benzoquinone + Reduced acceptor + Oxygen <=> 2-Polyprenyl-3-methyl-5-hydroxy-6-methoxy-1,4-benzoquinone + Acceptor + H2O (R08775, EC 1.14.13.-). Catalysed by 3-demethoxyubiquinol 3-hydroxylase: Coq7.
2-Polyprenyl-3-methyl-5-hydroxy-6-methoxy-1,4-benzoquinone <=> Ubiquinone. 2-Polyprenyl-3-methyl-5-hydroxy-6-methoxy-1,4-benzoquinone + S-Adenosyl-L-methionine <=> Ubiquinone + S-Adenosyl-L-homocysteine (R08781, EC 2.1.1.64). Catalysed by polyprenyldihydroxybenzoate methyltransferase / 3-demethylubiquinol 3-O-methyltransferase: Coq3.
2-Polyprenyl-3-methyl-6-methoxy-1,4-benzoquinone <=> 2-Polyprenyl-3-methyl-5-hydroxy-6-methoxy-1,4-benzoquinone. 2-Polyprenyl-3-methyl-6-methoxy-1,4-benzoquinone + NADH + Oxygen <=> 2-Polyprenyl-3-methyl-5-hydroxy-6-methoxy-1,4-benzoquinone + NAD+ + H2O (R13408, EC 1.14.13.253). Catalysed by 3-demethoxyubiquinone 3-hydroxylase (NADH): Coq7.
D-Fructose 6-phosphate <=> D-Fructose 1,6-bisphosphate. ATP + D-Fructose 6-phosphate <=> ADP + D-Fructose 1,6-bisphosphate (R00756, EC 2.7.1.11). Catalysed by 6-phosphofructokinase 1: Pfkm (101705614), Pfkp (101709405), Pfkl (101724978).
D-Fructose 1,6-bisphosphate <=> Glycerone phosphate + D-Glyceraldehyde 3-phosphate (R01068, EC 4.1.2.13). Catalysed by fructose-bisphosphate aldolase, class I: Aldoa (101702582), Aldoc (101710490), Aldob (101713582).
D-Glyceraldehyde 3-phosphate <=> Glycerone phosphate (R01015, EC 5.3.1.1). Catalysed by triosephosphate isomerase (TIM): Tpi1 (101720995).
D-Glyceraldehyde 3-phosphate <=> 3-Phospho-D-glyceroyl phosphate. D-Glyceraldehyde 3-phosphate + Orthophosphate + NAD+ <=> 3-Phospho-D-glyceroyl phosphate + NADH + H+ (R01061, EC 1.2.1.12). Catalysed by glyceraldehyde 3-phosphate dehydrogenase (phosphorylating): 101703374, Gapdh (101703971); glyceraldehyde-3-phosphate dehydrogenase (phosphorylating), spermatogenic: Gapdhs (101714331).
D-Glyceraldehyde 3-phosphate + D-Fructose 6-phosphate <=> D-Erythrose 4-phosphate + D-Xylulose 5-phosphate. D-Fructose 6-phosphate + D-Glyceraldehyde 3-phosphate <=> D-Erythrose 4-phosphate + D-Xylulose 5-phosphate (R01067, EC 2.2.1.1). Catalysed by transketolase: 101698525, Tktl1 (101715483), Tkt (101717160), Tktl2 (101726510).
D-Glyceraldehyde 3-phosphate + Sedoheptulose 7-phosphate <=> D-Xylulose 5-phosphate + D-Ribose 5-phosphate. Sedoheptulose 7-phosphate + D-Glyceraldehyde 3-phosphate <=> D-Ribose 5-phosphate + D-Xylulose 5-phosphate (R01641, EC 2.2.1.1). Catalysed by transketolase: 101698525, Tktl1, Tkt, Tktl2.
D-Ribose 5-phosphate <=> 5-Phospho-alpha-D-ribose 1-diphosphate. ATP + D-Ribose 5-phosphate <=> AMP + 5-Phospho-alpha-D-ribose 1-diphosphate (R01049, EC 2.7.6.1). Catalysed by ribose-phosphate pyrophosphokinase: Prps2 (101696750), Prps1l1 (101707653), Prps1 (101725109).
D-Ribose 5-phosphate <=> D-Ribulose 5-phosphate (R01056, EC 5.3.1.6). Catalysed by ribose 5-phosphate isomerase A: Rpia (101713208).
D-Glyceraldehyde 3-phosphate + Sedoheptulose 7-phosphate <=> D-Erythrose 4-phosphate + D-Fructose 6-phosphate. Sedoheptulose 7-phosphate + D-Glyceraldehyde 3-phosphate <=> D-Erythrose 4-phosphate + D-Fructose 6-phosphate (R08575, EC 2.2.1.2). Catalysed by transaldolase: Taldo1 (101705665).
D-Fructose 6-phosphate <=> D-Fructose 1,6-bisphosphate. D-Fructose 1,6-bisphosphate + H2O <=> D-Fructose 6-phosphate + Orthophosphate (R00762, EC 3.1.3.11). Catalysed by fructose-1,6-bisphosphatase I: Fbp2 (101707693), Fbp1 (101708632).
L-2-Aminoadipate <=> 2-Oxoadipate. L-2-Aminoadipate + 2-Oxoglutarate <=> 2-Oxoadipate + L-Glutamate (R01939, EC 2.6.1.39). Catalysed by kynurenine/2-aminoadipate aminotransferase: Aadat (101707012).
2-Oxoadipate <=> Glutaryl-CoA. 2-Oxoadipate + CoA + NAD+ <=> Glutaryl-CoA + CO2 + NADH + H+ (R01933, EC 1.2.1.-). Catalysed by dihydrolipoyl dehydrogenase: Dld; 2-oxoglutarate dehydrogenase E2 component (dihydrolipoamide succinyltransferase): Dlst; 2-oxoadipate dehydrogenase E1 component: Dhtkd1 (101721202).
